One subsystem of Lactobacillus parabuchneri strain FAM23166 (Tjmoutinho/Lactobacillus), a genome-scale metabolic model of Lentilactobacillus parabuchneri: 4 reactions and 5 genes.
The model file names no subsystems; reactions are grouped by the subsystem or pathway that their identifiers have in BiGG, VMH, KEGG or MetaCyc, so a group may be only a fragment of its pathway.

reaction | equation | compartment | EC | gene rule | PMID
dTDPglucose 4,6-hydro-lyase | dTDPglucose → H2O + dTDP-4-oxo-6-deoxy-D-glucose | cytosol | 4.2.1.46 | 152331_._23_._peg_._249 | -
1D-myo-Inositol 3-phosphate phosphohydrolase | H2O + Inositol 3-phosphate → Phosphate + L-Inositol | cytosol | 3.1.3.25 | 152331_._23_._peg_._163 | -
ATP:streptomycin 6-phosphotransferase | ATP + Streptomycin ⇌ ADP + Streptomycin 6-phosphate | cytosol | 2.7.1.72 | 152331_._23_._peg_._1602 or 152331_._23_._peg_._2085 | -
ATP:D-glucose 6-phosphotransferase | ATP + D-Glucose ⇌ ADP + H+ + D-glucose-6-phosphate | cytosol | 2.7.1.1, 2.7.1.2 | 152331_._23_._peg_._2255 | -

Genes: 152331_._23_._peg_._249, 152331_._23_._peg_._163, 152331_._23_._peg_._1602, 152331_._23_._peg_._2085, 152331_._23_._peg_._2255

Subsystem: Streptomycin biosynthesis